Pathway: Propanoate metabolism - Aeromonas hydrophila ML09-119
KEGG pathway ahy00640
Organism: Aeromonas hydrophila ML09-119 (Prokaryotes > Bacteria > other Gammaproteobacteria > Aeromonas)
Derived from the reference map by orthology, which does not show that the pathway is active here.
Class: Metabolism > Carbohydrate metabolism

Reactions
Propenoyl-CoA <=> 3-Hydroxypropionyl-CoA. 3-Hydroxypropionyl-CoA <=> Propenoyl-CoA + H2O (R03045, EC 4.2.1.17). Catalysed by 3-hydroxyacyl-CoA dehydrogenase / enoyl-CoA hydratase / 3-hydroxybutyryl-CoA epimerase: fadJ (AHML_12260); 3-hydroxyacyl-CoA dehydrogenase / enoyl-CoA hydratase / 3-hydroxybutyryl-CoA epimerase / enoyl-CoA isomerase: fadB (AHML_00740).
3-Oxopropanoate => Acetyl-CoA. 3-Oxopropanoate + CoA + NAD+ <=> Acetyl-CoA + CO2 + NADH + H+ (R00705, EC 1.2.1.18, 1.2.1.27). Catalysed by malonate-semialdehyde dehydrogenase (acetylating) / methylmalonate-semialdehyde dehydrogenase: AHML_01205, AHML_12695, AHML_14790.
3-Oxopropanoate => Acetyl-CoA. 3-Oxopropanoate + CoA + NADP+ <=> Acetyl-CoA + CO2 + NADPH + H+ (R00706, EC 1.2.1.18). Catalysed by malonate-semialdehyde dehydrogenase (acetylating) / methylmalonate-semialdehyde dehydrogenase: AHML_01205, AHML_12695, AHML_14790.
Oxaloacetate + Propanoyl-CoA <=> 2-Methylcitrate. 2-Methylcitrate + CoA <=> Propanoyl-CoA + Oxaloacetate + H2O (R00931, EC 2.3.3.5). Catalysed by 2-methylcitrate synthase: AHML_11605.
2-Methylcitrate => (Z)-But-2-ene-1,2,3-tricarboxylate. 2-Methylcitrate <=> (Z)-But-2-ene-1,2,3-tricarboxylate + H2O (R04424, EC 4.2.1.79). Catalysed by 2-methylcitrate dehydratase: prpD (AHML_11600).
(Z)-But-2-ene-1,2,3-tricarboxylate <=> (2S,3R)-3-Hydroxybutane-1,2,3-tricarboxylate. (2S,3R)-3-Hydroxybutane-1,2,3-tricarboxylate <=> (Z)-But-2-ene-1,2,3-tricarboxylate + H2O (R04425, EC 4.2.1.99). Catalysed by aconitate hydratase 2 / 2-methylisocitrate dehydratase: AHML_20430.
(2S,3R)-3-Hydroxybutane-1,2,3-tricarboxylate <=> Succinate. (2S,3R)-3-Hydroxybutane-1,2,3-tricarboxylate <=> Pyruvate + Succinate (R00409, EC 4.1.3.30). Catalysed by methylisocitrate lyase: prpB (AHML_11610).
Propanoyl-CoA <=> Propionyladenylate. Propionyladenylate + CoA <=> AMP + Propanoyl-CoA (R00926, EC 6.2.1.1). Catalysed by acetyl-CoA synthetase: AHML_17870.
Propionyladenylate <=> Propanoate. ATP + Propanoate <=> Diphosphate + Propionyladenylate (R01354, EC 6.2.1.1). Catalysed by acetyl-CoA synthetase: AHML_17870.
Propanoyl phosphate <=> Propanoyl-CoA. Propanoyl-CoA + Orthophosphate <=> Propanoyl phosphate + CoA (R00921, EC 2.3.1.8). Catalysed by phosphate acetyltransferase: AHML_04510; putative phosphotransacetylase: AHML_07215.
2-Oxobutanoate <=> Propanoyl-CoA. 2-Oxobutanoate + CoA <=> Propanoyl-CoA + Formate (R06987, EC 2.3.1.54). Catalysed by formate C-acetyltransferase: AHML_10485.
Thiamin diphosphate + 2-Oxobutanoate => 2-(alpha-Hydroxypropyl)thiamine diphosphate. 2-Oxobutanoate + Thiamin diphosphate <=> 2-(alpha-Hydroxypropyl)thiamine diphosphate + CO2 (R10996, EC 1.2.4.4). Catalysed by 2-oxoisovalerate dehydrogenase E1 component subunit alpha: AHML_15430; 2-oxoisovalerate dehydrogenase E1 component subunit beta: AHML_15425.
2-(alpha-Hydroxypropyl)thiamine diphosphate + Enzyme N6-(lipoyl)lysine <=> Enzyme N6-(S-propyldihydrolipoyl)lysine + Thiamin diphosphate (R10997, EC 1.2.4.4). Catalysed by 2-oxoisovalerate dehydrogenase E1 component subunit alpha: AHML_15430; 2-oxoisovalerate dehydrogenase E1 component subunit beta: AHML_15425.
Enzyme N6-(S-propyldihydrolipoyl)lysine => Enzyme N6-(dihydrolipoyl)lysine + Propanoyl-CoA. Propanoyl-CoA + Enzyme N6-(dihydrolipoyl)lysine <=> CoA + Enzyme N6-(S-propyldihydrolipoyl)lysine (R10998, EC 2.3.1.168). Catalysed by 2-oxoisovalerate dehydrogenase E2 component (dihydrolipoyl transacylase): AHML_15420.
Enzyme N6-(dihydrolipoyl)lysine => Enzyme N6-(lipoyl)lysine. Enzyme N6-(dihydrolipoyl)lysine + NAD+ <=> Enzyme N6-(lipoyl)lysine + NADH + H+ (R07618, EC 1.8.1.4). Catalysed by dihydrolipoyl dehydrogenase: AHML_20460.
Propanoate <=> Propanoyl phosphate. ATP + Propanoate <=> ADP + Propanoyl phosphate (R01353, EC 2.7.2.1). Catalysed by acetate kinase: AHML_04515, AHML_18970.
Propenoyl-CoA => Propanoyl-CoA. Propanoyl-CoA + NADP+ <=> Propenoyl-CoA + NADPH + H+ (R00919, EC 1.3.1.-). Catalysed by acrylyl-CoA reductase (NADPH): AHML_00905.
3-Oxopropanoate <=> beta-Alanine. L-Alanine + 3-Oxopropanoate <=> Pyruvate + beta-Alanine (R00907, EC 2.6.1.18). Catalysed by beta-alanine--pyruvate transaminase: AHML_01200.
beta-Alanine <=> 3-Oxopropanoate. beta-Alanine + 2-Oxoglutarate <=> 3-Oxopropanoate + L-Glutamate (R00908, EC 2.6.1.19). Catalysed by 4-aminobutyrate aminotransferase / (S)-3-amino-2-methylpropionate transaminase / 5-aminovalerate transaminase: AHML_16190.
Acetyl-CoA => Malonyl-CoA. ATP + Acetyl-CoA + HCO3- <=> ADP + Orthophosphate + Malonyl-CoA (R00742, EC 6.4.1.2). Catalysed by acetyl-CoA carboxylase, biotin carboxylase subunit: AHML_17890; acetyl-CoA carboxylase carboxyl transferase subunit alpha: AHML_06330; acetyl-CoA carboxylase carboxyl transferase subunit beta: AHML_14200; acetyl-CoA carboxylase biotin carboxyl carrier protein: AHML_17885.
(S)-Methylmalonate semialdehyde => Propanoyl-CoA. (S)-Methylmalonate semialdehyde + CoA + NAD+ <=> Propanoyl-CoA + CO2 + NADH + H+ (R00935, EC 1.2.1.27). Catalysed by malonate-semialdehyde dehydrogenase (acetylating) / methylmalonate-semialdehyde dehydrogenase: AHML_01205, AHML_12695, AHML_14790.
Succinate <=> Succinyl-CoA. ATP + Succinate + CoA <=> ADP + Orthophosphate + Succinyl-CoA (R00405, EC 6.2.1.5). Catalysed by succinyl-CoA synthetase alpha subunit: AHML_10430; succinyl-CoA synthetase beta subunit: sucC (AHML_10425).
Glycerone phosphate => Methylglyoxal. Glycerone phosphate <=> Methylglyoxal + Orthophosphate (R01016, EC 4.2.3.3). Catalysed by methylglyoxal synthase: mgsA (AHML_20310).
Methylglyoxal => Hydroxyacetone. Methylglyoxal + NADPH + H+ <=> Hydroxyacetone + NADP+ (R02528, EC 1.1.1.-). Catalysed by NADP-dependent alcohol dehydrogenase: AHML_02595, AHML_21505.
Hydroxyacetone => Propane-1,2-diol. Propane-1,2-diol + NAD+ <=> Hydroxyacetone + NADH + H+ (R10717, EC 1.1.1.6). Catalysed by glycerol dehydrogenase: gldA (AHML_10890), gldA (AHML_21170).
(S)-Lactaldehyde <=> Methylglyoxal. (S)-Lactaldehyde + NAD+ <=> Methylglyoxal + NADH + H+ (R10715, EC 1.1.1.6). Catalysed by glycerol dehydrogenase: gldA.

Compounds on the reference map, across all species
Acetyl-CoA; Succinate; Thiamin diphosphate; Malonyl-CoA; Succinyl-CoA; beta-Alanine; Propanoyl-CoA; 2-Oxobutanoate; Glycerone phosphate; Propanoate; (S)-Lactate; 3-Oxopropanoate; (S)-Lactaldehyde; Propanal; Acrylic acid; Methylglyoxal; Propane-1,2-diol; (S)-Methylmalonyl-CoA; Propynoate; Lactoyl-CoA; Propenoyl-CoA; 3-Hydroxypropanoate; (R)-Methylmalonyl-CoA; Methylmalonate; 2-Methylcitrate; beta-Alanyl-CoA; Propanoyl phosphate; (Z)-But-2-ene-1,2,3-tricarboxylate; (2S,3R)-3-Hydroxybutane-1,2,3-tricarboxylate; Hydroxyacetone; 3-Hydroxypropionyl-CoA; Propane-1-ol; Propionyladenylate; 2-Hydroxybutanoic acid; 3-Oxopropionyl-CoA; (S)-Methylmalonate semialdehyde; Enzyme N6-(lipoyl)lysine; Enzyme N6-(dihydrolipoyl)lysine; 2-(alpha-Hydroxypropyl)thiamine diphosphate; Enzyme N6-(S-propyldihydrolipoyl)lysine; 2-Methyl-trans-aconitate

Modules complete in this genome
Methylcitrate cycle (M00982)

Related pathways
Glycolysis / Gluconeogenesis; Citrate cycle (TCA cycle); Glycine, serine and threonine metabolism; Cysteine and methionine metabolism; Valine, leucine and isoleucine degradation; beta-Alanine metabolism; Pyruvate metabolism; C5-Branched dibasic acid metabolism; Pantothenate and CoA biosynthesis
